Carnitine shuttle (cytosolic) in Homo sapiens
Subsystem of blankName (saracardoso/Metabolic_Models), a genome-scale metabolic model of Homo sapiens. It holds 56 reactions and 3 genes.

1. MAR02591, EC 2.3.1.21
   CoA + O-acetylcarnitine => acetyl-CoA + L-carnitine  (cytosol)
   Genes: CPT1A or CPT1C or CPT1B
   Evidence: PMID 14598172, 2351134, 6361812, 8132483 Closed in the default model.

2. MAR00159, EC 2.3.1.21
   butyryl-CoA + L-carnitine <=> CoA + O-butanoylcarnitine  (cytosol)
   Genes: CPT1A or CPT1C or CPT1B
   Evidence: PMID 12133002, 4475632, 5810070

3. MAR02599, EC 2.3.1.21
   CoA + malonyl-carnitin <=> L-carnitine + malonyl-CoA  (cytosol)
   Genes: CPT1A or CPT1C or CPT1B
   Evidence: PMID 1735445, 1988962, 2355017, 6361812, 7892212

4. MAR02605, EC 2.3.1.21
   CoA + tridecanoylcarnitine <=> L-carnitine + tridecanoyl-CoA  (cytosol)
   Genes: CPT1A or CPT1C or CPT1B

5. MAR02611, EC 2.3.1.21
   (9E)-tetradecenoyl-CoA + L-carnitine <=> CoA + tetradecenoylcarnitine(5)  (cytosol)
   Genes: CPT1A or CPT1C or CPT1B

6. MAR02614, EC 2.3.1.21
   (7Z)-tetradecenoyl-CoA + L-carnitine <=> CoA + tetradecenoylcarnitine(7)  (cytosol)
   Genes: CPT1A or CPT1C or CPT1B

7. MAR02620, EC 2.3.1.21
   5-tetradecenoyl-CoA + L-carnitine <=> CoA + tetradecenoylcarnitine(9)  (cytosol)
   Genes: CPT1A or CPT1C or CPT1B

8. MAR02623, EC 2.3.1.21
   CoA + pentadecanoylcarnitine <=> L-carnitine + pentadecanoyl-CoA  (cytosol)
   Genes: CPT1A or CPT1C or CPT1B

9. MAR02633, EC 2.3.1.21
   7-hexadecenoyl-CoA + L-carnitine <=> CoA + hexadecenoylcarnitine(9)  (cytosol)
   Genes: CPT1A or CPT1C or CPT1B

10. MAR02642, EC 2.3.1.21
   CoA + heptadecanoylcarnitine <=> heptadecanoyl-CoA + L-carnitine  (cytosol)
   Genes: CPT1A or CPT1C or CPT1B

11. MAR02648, EC 2.3.1.21
   (10Z)-heptadecenoyl-CoA + L-carnitine <=> CoA + heptadecenoylcarnitine(7)  (cytosol)
   Genes: CPT1A or CPT1C or CPT1B

12. MAR02651, EC 2.3.1.21
   9-heptadecenoyl-CoA + L-carnitine <=> CoA + heptadecenoylcarnitine(8)  (cytosol)
   Genes: CPT1A or CPT1C or CPT1B

13. MAR02657, EC 2.3.1.21
   (13Z)-octadecenoyl-CoA + L-carnitine <=> CoA + octadecenoylcarnitine(5)  (cytosol)
   Genes: CPT1A or CPT1C or CPT1B

14. MAR02660, EC 2.3.1.21
   CoA + octadecenoylcarnitine(7) <=> cis-vaccenoyl-CoA + L-carnitine  (cytosol)
   Genes: CPT1A or CPT1C or CPT1B

15. MAR02663, EC 2.3.1.21
   CoA + L-oleoylcarnitine <=> L-carnitine + oleoyl-CoA  (cytosol)
   Genes: CPT1A or CPT1C or CPT1B
   Evidence: PMID 1735445, 1988962, 2355017, 6361812, 7892212

16. MAR02666, EC 2.3.1.21
   (9E)-octadecenoyl-CoA + L-carnitine <=> (9E)-octadecenoylcarnitine + CoA  (cytosol)
   Genes: CPT1A or CPT1C or CPT1B

17. MAR02669, EC 2.3.1.21
   (7Z)-octadecenoyl-CoA + L-carnitine <=> CoA + octadecenoylcarnitine(11)  (cytosol)
   Genes: CPT1A or CPT1C or CPT1B

18. MAR02672, EC 2.3.1.21
   (6Z,9Z)-octadecadienoyl-CoA + L-carnitine => (6Z,9Z)-octadecadienoylcarnitine + CoA  (cytosol)
   Genes: CPT1A or CPT1C or CPT1B Closed in the default model.

19. MAR02675, EC 2.3.1.21
   CoA + nonadecanoylcarnitine <=> L-carnitine + nonadecanoyl-CoA  (cytosol)
   Genes: CPT1A or CPT1C or CPT1B

20. MAR02678, EC 2.3.1.21
   CoA + eicosanoylcarnitine <=> eicosanoyl-CoA + L-carnitine  (cytosol)
   Genes: CPT1A or CPT1C or CPT1B

21. MAR02681, EC 2.3.1.21
   (13Z)-eicosenoyl-CoA + L-carnitine <=> CoA + eicosenoylcarnitine(7)  (cytosol)
   Genes: CPT1A or CPT1C or CPT1B

22. MAR02684, EC 2.3.1.21
   (11Z)-eicosenoyl-CoA + L-carnitine <=> CoA + eicosenoylcarnitine(9)  (cytosol)
   Genes: CPT1A or CPT1C or CPT1B

23. MAR02687, EC 2.3.1.21
   9-eicosenoyl-CoA + L-carnitine <=> CoA + eicosenoylcarnitine(11)  (cytosol)
   Genes: CPT1A or CPT1C or CPT1B

24. MAR02690, EC 2.3.1.21
   (8Z,11Z)-eicosadienoyl-CoA + L-carnitine <=> (8Z,11Z)-eicosadienoylcarnitine + CoA  (cytosol)
   Genes: CPT1A or CPT1C or CPT1B

25. MAR02693, EC 2.3.1.21
   (5Z,8Z,11Z)-eicosatrienoyl-CoA + L-carnitine <=> (5Z,8Z,11Z)-eicosatrienoylcarnitine + CoA  (cytosol)
   Genes: CPT1A or CPT1C or CPT1B

26. MAR02699, EC 2.3.1.21
   CoA + heneicosanoylcarnitine <=> heneicosanoyl-CoA + L-carnitine  (cytosol)
   Genes: CPT1A or CPT1C or CPT1B

27. MAR02702, EC 2.3.1.21
   CoA + docosanoylcarnitine <=> docosanoyl-CoA + L-carnitine  (cytosol)
   Genes: CPT1A or CPT1C or CPT1B

28. MAR02705, EC 2.3.1.21
   (13Z)-docosenoyl-CoA + L-carnitine <=> CoA + docosenoylcarnitine  (cytosol)
   Genes: CPT1A or CPT1C or CPT1B

29. MAR02708, EC 2.3.1.21
   (11Z)-docosenoyl-CoA + L-carnitine <=> CoA + docosenoylcarnitine(11)  (cytosol)
   Genes: CPT1A or CPT1C or CPT1B

30. MAR02711, EC 2.3.1.21
   CoA + octadecatrienoylcarnitine <=> L-carnitine + linolenoyl-CoA  (cytosol)
   Genes: CPT1A or CPT1C or CPT1B

31. MAR02714, EC 2.3.1.21
   (6Z,9Z,12Z,15Z)-octadecatetraenoyl-CoA + L-carnitine <=> (6Z,9Z,12Z,15Z)-octadecatetraenoylcarnitine + CoA  (cytosol)
   Genes: CPT1A or CPT1C or CPT1B

32. MAR02717, EC 2.3.1.21
   (8Z,11Z,14Z,17Z)-eicosatetraenoyl-CoA + L-carnitine <=> (8Z,11Z,14Z,17Z)-eicosatetraenoylcarnitine + CoA  (cytosol)
   Genes: CPT1A or CPT1C or CPT1B

33. MAR02720, EC 2.3.1.21
   (5Z,8Z,11Z,14Z,17Z)-eicosapentaenoyl-CoA + L-carnitine <=> (5Z,8Z,11Z,14Z,17Z)-eicosapentaenoylcarnitine + CoA  (cytosol)
   Genes: CPT1A or CPT1C or CPT1B

34. MAR02726, EC 2.3.1.21
   (7Z,10Z,13Z,16Z,19Z)-docosapentaenoyl-CoA + L-carnitine <=> (7Z,10Z,13Z,16Z,19Z)-docosapentaenoylcarnitine + CoA  (cytosol)
   Genes: CPT1A or CPT1C or CPT1B

35. MAR02730, EC 2.3.1.21
   (4Z,7Z,10Z,13Z,16Z,19Z)-docosahexaenoyl-CoA + L-carnitine <=> CoA + docosahexaenoylcarnitine  (cytosol)
   Genes: CPT1A or CPT1C or CPT1B

36. MAR02733, EC 2.3.1.21
   (11Z,14Z,17Z)-eicosatrienoyl-CoA + L-carnitine <=> (11Z,14Z,17Z)-eicosatrienoylcarnitine + CoA  (cytosol)
   Genes: CPT1A or CPT1C or CPT1B

37. MAR02736, EC 2.3.1.21
   13,16,19-docosatrienoyl-CoA + L-carnitine <=> 13,16,19-docosatrienoylcarnitine + CoA  (cytosol)
   Genes: CPT1A or CPT1C or CPT1B

38. MAR02739, EC 2.3.1.21
   10,13,16,19-docosatetraenoyl-CoA + L-carnitine <=> 10,13,16,19-docosatetraenoylcarnitine + CoA  (cytosol)
   Genes: CPT1A or CPT1C or CPT1B

39. MAR02746, EC 2.3.1.21
   CoA + gamma-linolenoylcarnitine <=> gamma-linolenoyl-CoA + L-carnitine  (cytosol)
   Genes: CPT1A or CPT1C or CPT1B

40. MAR02752, EC 2.3.1.21
   CoA + eicosatrienoylcarnitine <=> dihomo-gamma-linolenoyl-CoA + L-carnitine  (cytosol)
   Genes: CPT1A or CPT1C or CPT1B

41. MAR02755, EC 2.3.1.21
   arachidonyl-carnitine + CoA <=> arachidonyl-CoA + L-carnitine  (cytosol)
   Genes: CPT1A or CPT1C or CPT1B
   Evidence: PMID 1735445, 1988962, 2355017, 6361812, 7892212

42. MAR02759, EC 2.3.1.21
   (7Z,10Z,13Z,16Z)-docosatetraenoyl-CoA + L-carnitine <=> CoA + ocosatetraenoylcarnitine  (cytosol)
   Genes: CPT1A or CPT1C or CPT1B

43. MAR02762, EC 2.3.1.21
   (4Z,7Z,10Z,13Z,16Z)-docosapentaenoyl-CoA + L-carnitine <=> (4Z,7Z,10Z,13Z,16Z)-docosapentaenoylcarnitine + CoA  (cytosol)
   Genes: CPT1A or CPT1C or CPT1B

44. MAR02768, EC 2.3.1.21
   (11Z,14Z)-eicosadienoyl-CoA + L-carnitine <=> CoA + eicosadienoylcarnitine  (cytosol)
   Genes: CPT1A or CPT1C or CPT1B

45. MAR02771, EC 2.3.1.21
   (13Z,16Z)-docosadienoyl-CoA + L-carnitine <=> (13Z,16Z)-docosadienoylcarnitine + CoA + H+  (cytosol)
   Genes: CPT1A or CPT1C or CPT1B

46. MAR02774, EC 2.3.1.21
   10,13,16-docosatrienoyl-CoA + L-carnitine <=> 10,13,16-docosatrienoylcarnitine + CoA  (cytosol)
   Genes: CPT1A or CPT1C or CPT1B

47. MAR02877, EC 2.3.1.21
   12,15,18,21-tetracosatetraenoyl-CoA + L-carnitine <=> 12,15,18,21-tetracosatetraenoylcarnitine + CoA  (cytosol)
   Genes: CPT1A or CPT1C or CPT1B

48. MAR03032, EC 2.3.1.21
   CoA + L-octanoylcarnitine <=> L-carnitine + octanoyl-CoA  (cytosol)
   Genes: CPT1A or CPT1C or CPT1B
   Evidence: PMID 1735445, 1988962, 2355017, 6361812, 7892212

49. MAR03521
   4(R),8-dimethyl-nonanoyl-CoA + L-carnitine <=> 4,8-dimethylnonanoylcarnitine + CoA  (cytosol)

50. MAR02594, EC 2.3.1.21
   CoA + O-propanoylcarnitine => L-carnitine + propanoyl-CoA  (cytosol)
   Genes: CPT1A or CPT1C or CPT1B
   Evidence: PMID 12133002, 4475632, 5810070 Closed in the default model.

51. MAR02602, EC 2.3.1.21
   CoA + dodecanoylcarnitine => lauroyl-CoA + L-carnitine  (cytosol)
   Genes: CPT1A or CPT1C or CPT1B Closed in the default model.

52. MAR02608, EC 2.3.1.21
   CoA + tetradecanoylcarnitine => L-carnitine + myristoyl-CoA  (cytosol)
   Genes: CPT1A or CPT1C or CPT1B Closed in the default model.

53. MAR02626, EC 2.3.1.21
   CoA + L-palmitoylcarnitine => L-carnitine + palmitoyl-CoA  (cytosol)
   Genes: CPT1A or CPT1C or CPT1B
   Evidence: PMID 1735445, 1988962, 2355017, 6361812, 7892212, 14517221, 9691089, 11790793, 14711372, 11356169, 9344464 Closed in the default model.

54. MAR02636, EC 2.3.1.21
   CoA + palmitoleoyl-carnitine => L-carnitine + palmitoleoyl-CoA  (cytosol)
   Genes: CPT1A or CPT1C or CPT1B
   Evidence: PMID 1735445, 1988962, 2355017, 6361812, 7892212 Closed in the default model.

55. MAR02654, EC 2.3.1.21
   CoA + stearoylcarnitine => L-carnitine + stearoyl-CoA  (cytosol)
   Genes: CPT1A or CPT1C or CPT1B Closed in the default model.

56. MAR02742, EC 2.3.1.21
   CoA + linoleic-carnitine => L-carnitine + linoleoyl-CoA  (cytosol)
   Genes: CPT1A or CPT1C or CPT1B
   Evidence: PMID 1735445, 1988962, 2355017, 6361812, 7892212 Closed in the default model.

Genes: CPT1A, CPT1C, CPT1B